Cell Envelope Biosynthesis in Anaerosalibacter massiliensis
Subsystem of EMBL GEMs Anaerosalibacter massiliensis, a genome-scale metabolic model of Anaerosalibacter massiliensis. It holds 82 reactions and 33 genes.
The model file names no subsystems; reactions are grouped by the subsystem or pathway that their identifiers have in BiGG, VMH, KEGG or MetaCyc, so a group may be only a fragment of its pathway.

1. 3-oxoacyl-[acyl-carrier-protein] reductase (n-C4:0) (3OAR40), EC 1.1.1.100
   Acetoacetyl-ACP + H+ + NADPH ⇌ (3R)-3-Hydroxyacyl-[acyl-carrier protein] + NADP+  (cytosol)
   Genes: WP_042678466.1 or WP_042680019.1 or WP_075052099.1

2. 3-hydroxyacyl-[acyl-carrier-protein] dehydratase (n-C4:0) (3HAD40), EC 4.2.1.58
   (3R)-3-Hydroxyacyl-[acyl-carrier protein] → But-2-enoyl-[acyl-carrier protein] + H2O  (cytosol)
   Genes: WP_042678468.1

3. Enoyl-[acyl-carrier-protein] reductase (NADH) (n-C4:0) (EAR40x), EC 2.3.1.-
   But-2-enoyl-[acyl-carrier protein] + H+ + NADH → Butyryl-ACP (n-C4:0ACP) + NAD+  (cytosol)
   Genes: WP_042678464.1

4. 3-oxoacyl-[acyl-carrier-protein] synthase (n-C6:0) (3OAS60), EC 2.3.1.86
   Butyryl-ACP (n-C4:0ACP) + H+ + Malonyl-[acyl-carrier protein] → 3-Oxohexanoyl-[acyl-carrier protein] + Acyl carrier protein + CO2  (cytosol)
   Genes: WP_042678463.1 or WP_042678467.1

5. 3-oxoacyl-[acyl-carrier-protein] reductase (n-C6:0) (3OAR60), EC 2.3.1.86
   3-Oxohexanoyl-[acyl-carrier protein] + H+ + NADPH ⇌ (R)-3-Hydroxyhexanoyl-[acyl-carrier protein] + NADP+  (cytosol)
   Genes: WP_042678466.1 or WP_042680019.1 or WP_075052099.1

6. 3-hydroxyacyl-[acyl-carrier-protein] dehydratase (n-C6:0) (3HAD60), EC 4.2.1.59
   (R)-3-Hydroxyhexanoyl-[acyl-carrier protein] → H2O + Trans-Hex-2-enoyl-[acyl-carrier protein]  (cytosol)
   Genes: WP_042678468.1

7. Enoyl-[acyl-carrier-protein] reductase (NADH) (n-C6:0) (EAR60x), EC 2.3.1.-
   H+ + NADH + Trans-Hex-2-enoyl-[acyl-carrier protein] → Hexanoyl-ACP (n-C6:0ACP) + NAD+  (cytosol)
   Genes: WP_042678464.1

8. 3-oxoacyl-[acyl-carrier-protein] synthase (n-C8:0) (3OAS80), EC 2.3.1.86
   H+ + Hexanoyl-ACP (n-C6:0ACP) + Malonyl-[acyl-carrier protein] → 3-Oxooctanoyl-[acyl-carrier protein] + Acyl carrier protein + CO2  (cytosol)
   Genes: WP_042678463.1 or WP_042678467.1

9. 3-oxoacyl-[acyl-carrier-protein] reductase (n-C8:0) (3OAR80), EC 2.3.1.86
   3-Oxooctanoyl-[acyl-carrier protein] + H+ + NADPH ⇌ (R)-3-Hydroxyoctanoyl-[acyl-carrier protein] + NADP+  (cytosol)
   Genes: WP_042678466.1 or WP_042680019.1 or WP_075052099.1

10. 3-hydroxyacyl-[acyl-carrier-protein] dehydratase (n-C8:0) (3HAD80), EC 4.2.1.59
   (R)-3-Hydroxyoctanoyl-[acyl-carrier protein] → H2O + Trans-Oct-2-enoyl-[acyl-carrier protein]  (cytosol)
   Genes: WP_042678468.1

11. Enoyl-[acyl-carrier-protein] reductase (NADH) (n-C8:0) (EAR80x), EC 2.3.1.-
   H+ + NADH + Trans-Oct-2-enoyl-[acyl-carrier protein] → NAD+ + Octanoyl-ACP (n-C8:0ACP)  (cytosol)
   Genes: WP_042678464.1

12. 3-oxoacyl-[acyl-carrier-protein] synthase (n-C10:0) (3OAS100), EC 2.3.1.86
   H+ + Malonyl-[acyl-carrier protein] + Octanoyl-ACP (n-C8:0ACP) → 3-Oxodecanoyl-[acyl-carrier protein] + Acyl carrier protein + CO2  (cytosol)
   Genes: WP_042678463.1 or WP_042678467.1

13. 3-oxoacyl-[acyl-carrier-protein] reductase (n-C10:0) (3OAR100), EC 2.3.1.86
   3-Oxodecanoyl-[acyl-carrier protein] + H+ + NADPH ⇌ (R)-3-Hydroxydecanoyl-[acyl-carrier protein] + NADP+  (cytosol)
   Genes: WP_042678466.1 or WP_042680019.1 or WP_075052099.1

14. 3-hydroxyacyl-[acyl-carrier-protein] dehydratase (n-C10:0) (3HAD100), EC 4.2.1.59
   (R)-3-Hydroxydecanoyl-[acyl-carrier protein] → H2O + Trans-Dec-2-enoyl-[acyl-carrier protein]  (cytosol)
   Genes: WP_042678468.1

15. Enoyl-[acyl-carrier-protein] reductase (NADH) (n-C10:0) (EAR100x), EC 2.3.1.-
   H+ + NADH + Trans-Dec-2-enoyl-[acyl-carrier protein] → Decanoyl-ACP (n-C10:0ACP) + NAD+  (cytosol)
   Genes: WP_042678464.1

16. 3-oxoacyl-[acyl-carrier-protein] synthase (n-C12:0) (3OAS120), EC 2.3.1.86
   Decanoyl-ACP (n-C10:0ACP) + H+ + Malonyl-[acyl-carrier protein] → 3-Oxododecanoyl-[acyl-carrier protein] + Acyl carrier protein + CO2  (cytosol)
   Genes: WP_042678463.1 or WP_042678467.1

17. 3-oxoacyl-[acyl-carrier-protein] reductase (n-C12:0) (3OAR120), EC 2.3.1.86
   3-Oxododecanoyl-[acyl-carrier protein] + H+ + NADPH ⇌ (R)-3-Hydroxydodecanoyl-[acyl-carrier protein] + NADP+  (cytosol)
   Genes: WP_042678466.1 or WP_042680019.1 or WP_075052099.1

18. 3-hydroxyacyl-[acyl-carrier-protein] dehydratase (n-C12:0) (3HAD120), EC 4.2.1.59
   (R)-3-Hydroxydodecanoyl-[acyl-carrier protein] → H2O + Trans-Dodec-2-enoyl-[acyl-carrier protein]  (cytosol)
   Genes: WP_042678468.1

19. Enoyl-[acyl-carrier-protein] reductase (NADH) (n-C12:0) (EAR120x), EC 2.3.1.-
   H+ + NADH + Trans-Dodec-2-enoyl-[acyl-carrier protein] → Dodecanoyl-ACP (n-C12:0ACP) + NAD+  (cytosol)
   Genes: WP_042678464.1

20. 3-oxoacyl-[acyl-carrier-protein] synthase (n-C14:0) (3OAS140), EC 2.3.1.86
   Dodecanoyl-ACP (n-C12:0ACP) + H+ + Malonyl-[acyl-carrier protein] → 3-Oxotetradecanoyl-[acyl-carrier protein] + Acyl carrier protein + CO2  (cytosol)
   Genes: WP_042678463.1 or WP_042678467.1

21. 3-oxoacyl-[acyl-carrier-protein] reductase (n-C14:0) (3OAR140), EC 2.3.1.86
   3-Oxotetradecanoyl-[acyl-carrier protein] + H+ + NADPH ⇌ (R)-3-Hydroxytetradecanoyl-[acyl-carrier protein] + NADP+  (cytosol)
   Genes: WP_042678466.1 or WP_042680019.1 or WP_075052099.1

22. 3-hydroxyacyl-[acyl-carrier-protein] dehydratase (n-C14:0) (3HAD140), EC 4.2.1.59
   (R)-3-Hydroxytetradecanoyl-[acyl-carrier protein] → H2O + Trans-Tetradec-2-enoyl-[acyl-carrier protein]  (cytosol)
   Genes: WP_042678468.1

23. Enoyl-[acyl-carrier-protein] reductase (NADH) (n-C14:0) (EAR140x), EC 2.3.1.-
   H+ + NADH + Trans-Tetradec-2-enoyl-[acyl-carrier protein] → Myristoyl-ACP (n-C14:0ACP) + NAD+  (cytosol)
   Genes: WP_042678464.1

24. 3-oxoacyl-[acyl-carrier-protein] synthase (n-C16:0) (3OAS160), EC 2.3.1.86
   H+ + Malonyl-[acyl-carrier protein] + Myristoyl-ACP (n-C14:0ACP) → 3-Oxohexadecanoyl-[acyl-carrier protein] + Acyl carrier protein + CO2  (cytosol)
   Genes: WP_042678463.1 or WP_042678467.1

25. 3-oxoacyl-[acyl-carrier-protein] reductase (n-C16:0) (3OAR160), EC 2.3.1.86
   3-Oxohexadecanoyl-[acyl-carrier protein] + H+ + NADPH ⇌ R-3-hydroxypalmitoyl-[acyl-carrier protein] + NADP+  (cytosol)
   Genes: WP_042678466.1 or WP_042680019.1 or WP_075052099.1

26. 3-hydroxyacyl-[acyl-carrier-protein] dehydratase (n-C16:0) (3HAD160), EC 4.2.1.59
   R-3-hydroxypalmitoyl-[acyl-carrier protein] → H2O + Trans-Hexadec-2-enoyl-[acyl-carrier protein]  (cytosol)
   Genes: WP_042678468.1

27. Enoyl-[acyl-carrier-protein] reductase (NADH) (n-C16:0) (EAR160x), EC 1.3.1.9
   H+ + NADH + Trans-Hexadec-2-enoyl-[acyl-carrier protein] → NAD+ + Palmitoyl-ACP (n-C16:0ACP)  (cytosol)
   Genes: WP_042678464.1

28. 3-oxoacyl-[acyl-carrier-protein] synthase (n-C18:0) (3OAS180), EC 2.3.1.41
   H+ + Malonyl-[acyl-carrier protein] + Palmitoyl-ACP (n-C16:0ACP) → 3-Oxooctadecanoyl-[acyl-carrier protein] + Acyl carrier protein + CO2  (cytosol)
   Genes: WP_042678463.1 or WP_042678467.1

29. 3-oxoacyl-[acyl-carrier-protein] reductase (n-C18:0) (3OAR180), EC 1.1.1.100
   3-Oxooctadecanoyl-[acyl-carrier protein] + H+ + NADPH ⇌ (R)-3-Hydroxyoctadecanoyl-[acyl-carrier protein] + NADP+  (cytosol)
   Genes: WP_042678466.1 or WP_042680019.1 or WP_075052099.1

30. 3-hydroxyacyl-[acyl-carrier-protein] dehydratase (n-C18:0) (3HAD180), EC 4.2.1.61
   (R)-3-Hydroxyoctadecanoyl-[acyl-carrier protein] → H2O + Trans-octadec-2-enoyl-[acyl-carrier protein]  (cytosol)
   Genes: WP_042678468.1

31. Enoyl-[acyl-carrier-protein] reductase (NADH) (n-C18:0) (EAR180x), EC 1.3.1.9
   H+ + NADH + Trans-octadec-2-enoyl-[acyl-carrier protein] → NAD+ + Octadecanoyl-ACP (n-C18:0ACP)  (cytosol)
   Genes: WP_042678464.1

32. Acyl-[acyl-carrier-protein] synthetase (n-C14:0) (AACPS1), EC 6.2.1.20
   Acyl carrier protein + ATP + Tetradecanoate (n-C14:0) → AMP + Myristoyl-ACP (n-C14:0ACP) + Diphosphate  (cytosol)

33. Acyl-[acyl-carrier-protein] synthetase  (n-C16:0) (AACPS3), EC 6.2.1.20
   Acyl carrier protein + ATP + Hexadecanoate (n-C16:0) → AMP + Palmitoyl-ACP (n-C16:0ACP) + Diphosphate  (cytosol)

34. Acyl-[acyl-carrier-protein] synthetase  (n-C16:1) (AACPS4)
   Acyl carrier protein + ATP + Hexadecenoate (n-C16:1) → AMP + Cis-hexadec-9-enoyl-[acyl-carrier protein] (n-C16:1) + Diphosphate  (cytosol)

35. 3-oxoacyl-[acyl-carrier-protein] synthase (n-C18:1) (3OAS181), EC 2.3.1.179
   H+ + Cis-hexadec-9-enoyl-[acyl-carrier protein] (n-C16:1) + Malonyl-[acyl-carrier protein] → 3-oxo-cis-vacc-11-enoyl-[acyl-carrier protein] + Acyl carrier protein + CO2  (cytosol)
   Genes: WP_042678463.1 or WP_042678467.1

36. 3-oxoacyl-[acyl-carrier-protein] reductase (n-C18:1) (3OAR181), EC 1.1.1.100
   3-oxo-cis-vacc-11-enoyl-[acyl-carrier protein] + H+ + NADPH → (R)-3-hydroxy-cis-vacc-11-enoyl-[acyl-carrier protein] + NADP+  (cytosol)
   Genes: WP_042678466.1 or WP_042680019.1 or WP_075052099.1

37. 3-hydroxyacyl-[acyl-carrier-protein] dehydratase (n-C18:1) (3HAD181), EC 4.2.1.61
   (R)-3-hydroxy-cis-vacc-11-enoyl-[acyl-carrier protein] → H2O + Trans-3-cis-11-vacceoyl-[acyl-carrier protein]  (cytosol)
   Genes: WP_042678468.1

38. Enoyl-[acyl-carrier-protein] reductase (NADH) (n-C18:1) (EAR181x), EC 1.3.1.9
   H+ + NADH + Trans-3-cis-11-vacceoyl-[acyl-carrier protein] → NAD+ + Cis-octadec-11-enoyl-[acyl-carrier protein] (n-C18:1)  (cytosol)
   Genes: WP_042678464.1

39. Acyl-[acyl-carrier-protein] synthetase  (n-C18:1) (AACPS5)
   Acyl carrier protein + ATP + Octadecenoate (n-C18:1) → AMP + Cis-octadec-11-enoyl-[acyl-carrier protein] (n-C18:1) + Diphosphate  (cytosol)

40. Acyl-[acyl-carrier-protein] synthetase  (n-C18:0) (AACPS6), EC 6.2.1.20
   Acyl carrier protein + ATP + Octadecanoate (n-C18:0) → AMP + Octadecanoyl-ACP (n-C18:0ACP) + Diphosphate  (cytosol)

41. Acyl-[acyl-carrier-protein] synthetase  (n-C12:0) (AACPS7), EC 6.2.1.
   Acyl carrier protein + ATP + Dodecanoate (n-C12:0) → AMP + Dodecanoyl-ACP (n-C12:0ACP) + Diphosphate  (cytosol)

42. Trans-2-decenoyl-ACP isomerase (T2DECAI)
   Trans-Dec-2-enoyl-[acyl-carrier protein] ⇌ Cis-dec-3-enoyl-[acyl-carrier protein] (n-C10:1)  (cytosol)

43. 3-oxoacyl-[acyl-carrier-protein] synthase (n-C12:1) (3OAS121), EC 2.3.1.41
   Cis-dec-3-enoyl-[acyl-carrier protein] (n-C10:1) + H+ + Malonyl-[acyl-carrier protein] → 3-oxo-cis-dodec-5-enoyl-[acyl-carrier protein] + Acyl carrier protein + CO2  (cytosol)
   Genes: WP_042678463.1 or WP_042678467.1

44. 3-oxoacyl-[acyl-carrier-protein] reductase (n-C12:1) (3OAR121), EC 1.1.1.100
   3-oxo-cis-dodec-5-enoyl-[acyl-carrier protein] + H+ + NADPH → (R)-3-hydroxy-cis-dodec-5-enoyl-[acyl-carrier protein] + NADP+  (cytosol)
   Genes: WP_042678466.1 or WP_042680019.1 or WP_075052099.1

45. 3-hydroxyacyl-[acyl-carrier-protein] dehydratase (n-C12:1) (3HAD121), EC 4.2.1.61
   (R)-3-hydroxy-cis-dodec-5-enoyl-[acyl-carrier protein] → H2O + Trans-3-cis-5-dodecenoyl-[acyl-carrier protein]  (cytosol)
   Genes: WP_042678468.1

46. Enoyl-[acyl-carrier-protein] reductase (NADH) (n-C12:1) (EAR121x), EC 1.3.1.9
   H+ + NADH + Trans-3-cis-5-dodecenoyl-[acyl-carrier protein] → Cis-dodec-5-enoyl-[acyl-carrier protein] (n-C12:1) + NAD+  (cytosol)
   Genes: WP_042678464.1

47. 3-oxoacyl-[acyl-carrier-protein] synthase (n-C14:1) (3OAS141), EC 2.3.1.41
   Cis-dodec-5-enoyl-[acyl-carrier protein] (n-C12:1) + H+ + Malonyl-[acyl-carrier protein] → 3-oxo-cis-myristol-7-eoyl-[acyl-carrier protein] + Acyl carrier protein + CO2  (cytosol)
   Genes: WP_042678463.1 or WP_042678467.1

48. 3-oxoacyl-[acyl-carrier-protein] reductase (n-C14:1) (3OAR141), EC 1.1.1.100
   3-oxo-cis-myristol-7-eoyl-[acyl-carrier protein] + H+ + NADPH → (R)-3-hydroxy-cis-myristol-7-eoyl-[acyl-carrier protein] + NADP+  (cytosol)
   Genes: WP_042678466.1 or WP_042680019.1 or WP_075052099.1

49. 3-hydroxyacyl-[acyl-carrier-protein] dehydratase (n-C14:1) (3HAD141), EC 4.2.1.61
   (R)-3-hydroxy-cis-myristol-7-eoyl-[acyl-carrier protein] → H2O + Trans-3-cis-7-myristoleoyl-[acyl-carrier protein]  (cytosol)
   Genes: WP_042678468.1

50. Enoyl-[acyl-carrier-protein] reductase (NADH) (n-C14:1) (EAR141x), EC 1.3.1.9
   H+ + NADH + Trans-3-cis-7-myristoleoyl-[acyl-carrier protein] → NAD+ + Cis-tetradec-7-enoyl-[acyl-carrier protein] (n-C14:1)  (cytosol)
   Genes: WP_042678464.1

51. 3-oxoacyl-[acyl-carrier-protein] synthase (n-C16:1) (3OAS161), EC 2.3.1.41
   H+ + Malonyl-[acyl-carrier protein] + Cis-tetradec-7-enoyl-[acyl-carrier protein] (n-C14:1) → 3-oxo-cis-palm-9-eoyl-[acyl-carrier protein] + Acyl carrier protein + CO2  (cytosol)
   Genes: WP_042678463.1 or WP_042678467.1

52. 3-oxoacyl-[acyl-carrier-protein] reductase (n-C16:1) (3OAR161), EC 1.1.1.100
   3-oxo-cis-palm-9-eoyl-[acyl-carrier protein] + H+ + NADPH → (R)-3-hydroxy-cis-palm-9-eoyl-[acyl-carrier protein] + NADP+  (cytosol)
   Genes: WP_042678466.1 or WP_042680019.1 or WP_075052099.1

53. 3-hydroxyacyl-[acyl-carrier-protein] dehydratase (n-C16:1) (3HAD161), EC 4.2.1.61
   (R)-3-hydroxy-cis-palm-9-eoyl-[acyl-carrier protein] → H2O + Trans-3-cis-9-palmitoleoyl-[acyl-carrier protein]  (cytosol)
   Genes: WP_042678468.1

54. Enoyl-[acyl-carrier-protein] reductase (NADH) (n-C16:1) (EAR161x), EC 1.3.1.9
   H+ + NADH + Trans-3-cis-9-palmitoleoyl-[acyl-carrier protein] → Cis-hexadec-9-enoyl-[acyl-carrier protein] (n-C16:1) + NAD+  (cytosol)
   Genes: WP_042678464.1

55. D-alanine-D-alanine ligase (reversible) (ALAALAr), EC 6.3.2.4
   2 D-Alanine + ATP ⇌ ADP + D-Alanyl-D-alanine + H+ + Phosphate  (cytosol)
   Genes: WP_042678458.1 or WP_042680489.1

56. UDP-N-acetylmuramoyl-L-alanyl-D-glutamyl-meso-2,6-diaminopimeloyl-D-alanyl-D-alanine synthetase (UGMDDS), EC 6.3.2.10
   D-Alanyl-D-alanine + ATP + UDP-N-acetylmuramoyl-L-alanyl-D-gamma-glutamyl-meso-2,6-diaminopimelate → ADP + H+ + Phosphate + UDP-N-acetylmuramoyl-L-alanyl-D-glutamyl-meso-2,6-diaminopimeloyl-D-alanyl-D-alanine  (cytosol)
   Genes: WP_042680219.1 or WP_042680491.1

57. Phospho-N-acetylmuramoyl-pentapeptide-transferase (meso-2,6-diaminopimelate) (PAPPT3), EC 2.7.8.13
   Undecaprenyl phosphate + UDP-N-acetylmuramoyl-L-alanyl-D-glutamyl-meso-2,6-diaminopimeloyl-D-alanyl-D-alanine → Undecaprenyl-diphospho-N-acetylmuramoyl-L-alanyl-D-glutamyl-meso-2,6-diaminopimeloyl-D-alanyl-D-alanine + UMP  (cytosol)
   Genes: WP_042681478.1

58. UDP-N-acetylglucosamine-N-acetylmuramyl-(pentapeptide)pyrophosphoryl-undecaprenol N-acetylglucosamine transferase (UAGPT3), EC 2.4.1.227
   UDP-N-acetyl-D-glucosamine + Undecaprenyl-diphospho-N-acetylmuramoyl-L-alanyl-D-glutamyl-meso-2,6-diaminopimeloyl-D-alanyl-D-alanine → H+ + Undecaprenyl-diphospho-N-acetylmuramoyl-(N-acetylglucosamine)-L-ala-D-glu-meso-2,6-diaminopimeloyl-D-ala-D-ala + UDP  (cytosol)
   Genes: WP_042678859.1 or WP_042681483.1

59. PBP substrate translocator (UAAGMDt)
   Undecaprenyl-diphospho-N-acetylmuramoyl-(N-acetylglucosamine)-L-ala-D-glu-meso-2,6-diaminopimeloyl-D-ala-D-ala [cytosol] ⇌ Undecaprenyl-diphospho-N-acetylmuramoyl-(N-acetylglucosamine)-L-ala-D-glu-meso-2,6-diaminopimeloyl-D-ala-D-ala [extracellular space]
   Genes: WP_042681489.1

60. Ethanolamine ammonia-lyase (ETHAAL), EC 4.3.1.7
   Ethanolamine → Acetaldehyde + Ammonium  (cytosol)
   Genes: WP_042680560.1 and WP_042680562.1

61. Fatty-acid-CoA thioesterase (hexadecanoate) (FACOAE160), EC 3.1.2.22
   H2O + Palmitoyl-CoA (n-C16:0CoA) → CoA + H+ + Hexadecanoate (n-C16:0)  (cytosol)

62. Fatty-acid-CoA thioesterase (hexanoate) (FACOAE60)
   H2O + Hexanoyl-CoA (n-C6:0CoA) → CoA + H+ + Hexanoate (n-C6:0)  (cytosol)

63. Fatty-acid-CoA thioesterase (octanoate) (FACOAE80)
   H2O + Octanoyl-CoA (n-C8:0CoA) → CoA + H+ + Octanoate (n-C8:0)  (cytosol)

64. Fatty-acid-CoA ligase (tetradecenoate transport via vectoral Co-A coupling) (FACOAL141t2pp)
   ATP [cytosol] + CoA [cytosol] + H+ [periplasm] + Tetradecenoate (n-C14:1) [periplasm] → AMP [cytosol] + H+ [cytosol] + Diphosphate [cytosol] + Tetradecenoyl-CoA (n-C14:1CoA) [cytosol]

65. Fatty-acid-CoA ligase (hexadecenoate transport via vectoral Co-A coupling) (FACOAL161t2pp)
   ATP [cytosol] + CoA [cytosol] + H+ [periplasm] + Hexadecenoate (n-C16:1) [periplasm] → AMP [cytosol] + H+ [cytosol] + Hexadecenoyl-CoA (n-C16:1CoA) [cytosol] + Diphosphate [cytosol]

66. Glucosamine-1-phosphate N-acetyltransferase (G1PACT), EC 2.3.1.157
   Acetyl-CoA + D-Glucosamine 1-phosphate → N-Acetyl-D-glucosamine 1-phosphate + CoA + H+  (cytosol)
   Genes: WP_042680689.1

67. UDP-N-acetylglucosamine diphosphorylase (UAGDP), EC 2.7.7.23
   N-Acetyl-D-glucosamine 1-phosphate + H+ + UTP → Diphosphate + UDP-N-acetyl-D-glucosamine  (cytosol)
   Genes: WP_042680689.1

68. UDP-N-acetylglucosamine 1-carboxyvinyltransferase (UAGCVT), EC 2.5.1.7
   Phosphoenolpyruvate + UDP-N-acetyl-D-glucosamine → Phosphate + UDP-N-acetyl-3-O-(1-carboxyvinyl)-D-glucosamine  (cytosol)
   Genes: WP_042678927.1 or WP_042681485.1 or WP_097668011.1

69. UDP-N-acetylenolpyruvoylglucosamine reductase (UAPGR), EC 1.3.1.98
   H+ + NADPH + UDP-N-acetyl-3-O-(1-carboxyvinyl)-D-glucosamine → NADP+ + UDP-N-acetylmuramate  (cytosol)
   Genes: WP_081915271.1

70. UDP-N-acetylmuramoyl-L-alanine synthetase (UAMAS), EC 6.3.2.8
   L-Alanine + ATP + UDP-N-acetylmuramate → ADP + H+ + Phosphate + UDP-N-acetylmuramoyl-L-alanine  (cytosol)
   Genes: WP_042680683.1

71. UDP-N-acetylmuramoyl-L-alanyl-D-glutamate synthetase (UAMAGS), EC 6.3.2.9
   ATP + D-Glutamate + UDP-N-acetylmuramoyl-L-alanine → ADP + H+ + Phosphate + UDP-N-acetylmuramoyl-L-alanyl-D-glutamate  (cytosol)
   Genes: WP_042681480.1

72. UDP-N-acetylmuramoyl-L-alanyl-D-glutamyl-meso-2,6-diaminopimelate synthetase (UAAGDS), EC 6.3.2.13
   Meso-2,6-Diaminoheptanedioate + ATP + UDP-N-acetylmuramoyl-L-alanyl-D-glutamate → ADP + H+ + Phosphate + UDP-N-acetylmuramoyl-L-alanyl-D-gamma-glutamyl-meso-2,6-diaminopimelate  (cytosol)
   Genes: WP_042681417.1 or WP_042681477.1

73. GDP-mannose phyrophosphatase (GDPMNP), EC 3.6.1.21
   GDP-D-mannose + H2O → GMP + 2 H+ + D-Mannose 1-phosphate  (cytosol)

74. Glutamate racemase (GLUR), EC 5.1.1.3
   D-Glutamate ⇌ L-Glutamate  (cytosol)
   Genes: WP_042678959.1

75. Murein D,D-carboxypeptidase (murein5px4p) (periplasm) (MDDCP1ex), EC 3.4.16.4
   H2O + Two disacharide linked murein units, pentapeptide crosslinked tetrapeptide (A2pm->D-ala) (middle of chain) → D-Alanine + Two disacharide linked murein units, tetrapeptide corsslinked tetrapeptide (A2pm->D-ala) (middle of chain)  (extracellular space)
   Genes: WP_042681413.1 or WP_042681946.1

76. Murein D,D-carboxypeptidase (murein5px4px4p) (periplasm) (MDDCP2ex), EC 3.4.16.4
   H2O + Three disacharide linked murein units (pentapeptide crosslinked tetrapeptide (A2pm->D-ala) tetrapeptide corsslinked tetrapeptide (A2pm->D-ala)) (middle of chain) → D-Alanine + Three disacharide linked murein units (tetrapeptide crosslinked tetrapeptide (A2pm->D-ala) & tetrapeptide corsslinked tetrapeptide (A2pm->D-ala)) (middle of chain)  (extracellular space)
   Genes: WP_042681413.1 or WP_042681946.1

77. Murein D,D-carboxypeptidase (murein5p5p) (periplasm) (MDDCP3ex), EC 3.4.16.4
   H2O + Two linked disacharide pentapeptide murein units (uncrosslinked, middle of chain) → D-Alanine + Two linked disacharide pentapeptide and tetrapeptide murein units (uncrosslinked, middle of chain)  (extracellular space)
   Genes: WP_042681413.1 or WP_042681946.1

78. Murein D,D-carboxypeptidase (murein5p4p) (periplasm) (MDDCP4ex), EC 3.4.16.4
   H2O + Two linked disacharide pentapeptide and tetrapeptide murein units (uncrosslinked, middle of chain) → D-Alanine + Two linked disacharide tetrapeptide murein units (uncrosslinked, middle of chain)  (extracellular space)
   Genes: WP_042681413.1 or WP_042681946.1

79. Murein D,D-carboxypeptidase (murein5p3p) (periplasm) (MDDCP5ex), EC 3.4.16.4
   H2O + Two linked disacharide pentapeptide and tripeptide murein units (uncrosslinked, middle of chain) → D-Alanine + Two linked disacharide tetrapeptide and tripeptide murein units (uncrosslinked, middle of chain)  (extracellular space)
   Genes: WP_042681413.1 or WP_042681946.1

80. Phosphoglucosamine mutase (PGAMT), EC 5.4.2.10
   D-Glucosamine 1-phosphate ⇌ D-Glucosamine 6-phosphate  (cytosol)
   Genes: WP_042678471.1

81. Undecaprenyl-diphosphatase (UDCPDP)
   H2O + Undecaprenyl diphosphate → H+ + Phosphate + Undecaprenyl phosphate  (cytosol)
   Genes: WP_042679404.1 or WP_042680043.1 or WP_042681811.1

82. Undecaprenyl-diphosphatase (periplasm) (UDCPDPex)
   H2O + Undecaprenyl diphosphate → H+ + Phosphate + Undecaprenyl phosphate  (extracellular space)
   Genes: WP_042679404.1 or WP_042681811.1

Genes: WP_042678468.1, WP_042678466.1, WP_042680019.1, WP_075052099.1, WP_042678463.1, WP_042678467.1, WP_042678458.1, WP_042680489.1, WP_042678464.1, WP_042680560.1, WP_042680562.1, WP_042680689.1, WP_042678959.1, WP_042681413.1, WP_042681946.1, WP_042681478.1, WP_042678471.1, WP_042681417.1, WP_042681477.1, WP_042681489.1, WP_042678927.1, WP_042681485.1, WP_097668011.1, WP_042678859.1, WP_042681483.1, WP_042681480.1, WP_042680683.1, WP_081915271.1, WP_042679404.1, WP_042680043.1, WP_042681811.1, WP_042680219.1, WP_042680491.1